# Pantothenate and CoA biosynthesis - Peptoniphilus sp. GNH
KEGG pathway amei00770
Organism: Peptoniphilus sp. GNH (Prokaryotes > Bacteria > other Bacillota > Peptoniphilus)
Genes are placed on KEGG's reference pathway by orthology. The organism may not use every step.
Class: Metabolism > Metabolism of cofactors and vitamins

Coenzyme A biosynthesis, pantothenate => CoA (module M00120, complete in this genome):
1. Pantothenate => D-4'-Phosphopantothenate. ATP + Pantothenate <=> ADP + D-4'-Phosphopantothenate (R03018, EC 2.7.1.33). Catalysed by type III pantothenate kinase: LV469_08850.
2. D-4'-Phosphopantothenate => (R)-4'-Phosphopantothenoyl-L-cysteine. CTP + D-4'-Phosphopantothenate + L-Cysteine <=> CMP + Diphosphate + (R)-4'-Phosphopantothenoyl-L-cysteine (R04231, EC 6.3.2.5). Catalysed by phosphopantothenoylcysteine decarboxylase / phosphopantothenate---cysteine ligase: coaBC (LV469_01455).
3. (R)-4'-Phosphopantothenoyl-L-cysteine => Pantetheine 4'-phosphate. (R)-4'-Phosphopantothenoyl-L-cysteine <=> Pantetheine 4'-phosphate + CO2 (R03269, EC 4.1.1.36). Catalysed by phosphopantothenoylcysteine decarboxylase / phosphopantothenate---cysteine ligase: coaBC.
4. Pantetheine 4'-phosphate <=> Dephospho-CoA. ATP + Pantetheine 4'-phosphate <=> Diphosphate + Dephospho-CoA (R03035, EC 2.7.7.3). Catalysed by pantetheine-phosphate adenylyltransferase: coaD (LV469_01550).
5. Dephospho-CoA => CoA. ATP + Dephospho-CoA <=> ADP + CoA (R00130, EC 2.7.1.24). Catalysed by dephospho-CoA kinase: coaE (LV469_03440).

Further reactions:
* L-Valine <=> 3-Methyl-2-oxobutanoic acid. L-Valine + 2-Oxoglutarate <=> 3-Methyl-2-oxobutanoic acid + L-Glutamate (R01214, EC 2.6.1.42). Catalysed by branched-chain amino acid aminotransferase: LV469_03540.
* Pantetheine => Pantetheine 4'-phosphate. ATP + Pantetheine <=> ADP + Pantetheine 4'-phosphate (R02971, EC 2.7.1.33). Catalysed by type III pantothenate kinase: LV469_08850.
* N-((R)-Pantothenoyl)-L-cysteine => (R)-4'-Phosphopantothenoyl-L-cysteine. ATP + N-((R)-Pantothenoyl)-L-cysteine <=> ADP + (R)-4'-Phosphopantothenoyl-L-cysteine (R04391, EC 2.7.1.33). Catalysed by type III pantothenate kinase: LV469_08850.

Modules complete in this genome:
* Coenzyme A biosynthesis, pantothenate => CoA (M00120)
